Vitamin B6 metabolism in Dermacoccus nishinomiyaensis
Subsystem of Dermacoccus_nishinomiyaensis (opencobra/cobratoolbox), a genome-scale metabolic model of Dermacoccus nishinomiyaensis. It holds 10 reactions and 8 genes.

1. Erythrose 4-phosphate dehydrogenase, EC 1.2.1.72
   Water + Nicotinamide adenine dinucleotide + D-Erythrose 4-phosphate <=> 2 proton + Nicotinamide adenine dinucleotide - reduced + 4-Phospho-D-erythronate  (cytosol)
   Genes: g.244937.CDS.1933

2. Pyridoxine biosynthesis glutamine amidotransferase
   L-glutamine + D-ribulose 5-phosphate(2-) + Glyceraldehyde 3-phosphate => 3 Water + proton + L-glutamate(1-) + hydrogenphosphate + Pyridoxal 5'-phosphate  (cytosol)
   Genes: g.244937.CDS.1744 or g.244937.CDS.1782

3. O-Phospho-4-hydroxy-L-threonine:2-oxoglutarate aminotransferase, EC 2.6.1.52
   L-glutamate(1-) + 2-Oxo-3-hydroxy-4-phosphobutanoate <=> 2-Oxoglutarate + O-Phospho-4-hydroxy-L-threonine  (cytosol)
   Genes: g.244937.CDS.2125

4. 4-Hydroxy-L-threonine synthase, EC 4.2.3, 4.2.3.1
   Water + O-Phospho-4-hydroxy-L-threonine => hydrogenphosphate + 4-Hydroxy-L-threonine  (cytosol)
   Genes: g.244937.CDS.823

5. pyridoxamine kinase, EC 2.7.1.35
   ATP + Pyridoxamine => proton + ADP + Pyridoxamine 5'-phosphate  (cytosol)
   Genes: g.244937.CDS.189 or g.244937.CDS.296

6. pyridoxamine 5'-phosphate oxidase
   Water + O2 + Pyridoxamine 5'-phosphate => Ammonium + Hydrogen peroxide + Pyridoxal 5'-phosphate  (cytosol)
   Genes: g.244937.CDS.2411

7. pyridoxal kinase, EC 2.7.1.35
   ATP + Pyridoxal => proton + ADP + Pyridoxal 5'-phosphate  (cytosol)
   Genes: g.244937.CDS.189 or g.244937.CDS.296

8. pyridoxine kinase, EC 2.7.1.35
   ATP + Pyridoxine => proton + ADP + Pyridoxine 5'-phosphate  (cytosol)
   Genes: g.244937.CDS.189 or g.244937.CDS.296

9. pyridoxine 5'-phosphate oxidase
   O2 + Pyridoxine 5'-phosphate => Hydrogen peroxide + Pyridoxal 5'-phosphate  (cytosol)
   Genes: g.244937.CDS.2411

10. pyridoxine 5-phosphate oxidase (anaerboic
   Nicotinamide adenine dinucleotide + Pyridoxine 5'-phosphate => proton + Nicotinamide adenine dinucleotide - reduced + Pyridoxal 5'-phosphate  (cytosol)

Genes: g.244937.CDS.823, g.244937.CDS.1933, g.244937.CDS.2125, g.244937.CDS.2411, g.244937.CDS.1744, g.244937.CDS.1782, g.244937.CDS.189, g.244937.CDS.296